Glycine, serine, alanine, and threonine metabolism in Lactobacillus paracasei subsp tolerans Lpl7
Subsystem of AGORA2 Lactobacillus paracasei subsp tolerans Lpl7, a genome-scale metabolic model of Lactobacillus paracasei subsp tolerans Lpl7, version 2.01. It holds 15 reactions and 18 genes.
Reactions are grouped by the subsystem they have in other AGORA2 strains.

- L-aspartate + ATP → 4-Phospho-L-aspartate + ADP in the cytoplasm. aspartate kinase, irreversible, encoded by 1256230.3.1828.peg or 1256230.3.2030.peg.
- L-Aspartate 4-semialdehyde + NADP+ + phosphate ⇌ 4-Phospho-L-aspartate + H+ + NADPH in the cytoplasm. aspartate-semialdehyde dehydrogenase (EC 1.2.1.11), encoded by 1256230.3.2032_2.peg.
- Choline sulfate + H2O → Choline + H+ + sulfate in the cytoplasm. Choline sulfate sulfohydrolase (EC 3.1.6.6), encoded by LPL7_RS15180 or LPL7_RS03210.
- Choline + NAD+ → betaine aldehyde + H+ + NADH in the cytoplasm. choline dehydrogenase (EC 1.1.1.-, 1.1.1.1), encoded by LPL7_RS07000 or LPL7_RS07920.
- S-Aminomethyldihydrolipoylprotein + 5,6,7,8-Tetrahydrofolate → Dihydrolipolprotein + 5,10-Methylenetetrahydrofolate + Ammonium in the cytoplasm. glycine cleavage complex (EC 2.1.2.10), encoded by (unknown gene and LPL7_RS11095) or LPL7_RS11870 or WP_012491680.1.
- Dihydrolipolprotein + NAD+ → H+ + Lipoylprotein + NADH in the cytoplasm. glycine-cleavage complex (EC 1.8.1.4), encoded by (unknown gene and LPL7_RS11095) or (LPL7_RS11095 and unknown genes.
- L-serine + 5,6,7,8-Tetrahydrofolate ⇌ Glycine + H2O + 5,10-Methylenetetrahydrofolate in the cytoplasm. Glycine Hydroxymethyltransferase, Reversible (EC 2.1.2.1), encoded by 1256230.3.642.peg.
- H+ + 3-hydroxypyruvate + NADH ⇌ D-glycerate + NAD+ in the cytoplasm. glycerate dehydrogenase (EC 1.1.1.29), encoded by LPL7_RS00920 or LPL7_RS00920 or LPL7_RS00920.
- H+ + 3-hydroxypyruvate + NADPH ⇌ D-glycerate + NADP+ in the cytoplasm. Glycerate dehydrogenase (NADP) (EC 1.1.1.79, 1.1.1.81), encoded by LPL7_RS00920 or LPL7_RS00920.
- L-homoserine + NAD+ ⇌ L-Aspartate 4-semialdehyde + H+ + NADH in the cytoplasm. homoserine dehydrogenase (NADH) (EC 1.1.1.3), encoded by 1256230.3.1827.peg.
- L-homoserine + NADP+ ⇌ L-Aspartate 4-semialdehyde + H+ + NADPH in the cytoplasm. homoserine dehydrogenase (NADPH) (EC 1.1.1.3), encoded by 1256230.3.1827.peg.
- ATP + L-homoserine → ADP + H+ + O-phosphonato-L-homoserine(2-) in the cytoplasm. homoserine kinase (EC 2.7.1.39), encoded by 1256230.3.1825_6.peg.
- H2O + O-phosphonato-L-homoserine(2-) → phosphate + L-threonine in the cytoplasm. Threonine Synthase (EC 4.2.3.1), encoded by 1256230.3.1826.peg.
- L-threonine → 2-Oxobutanoate + Ammonium in the cytoplasm. L-Threonine Deaminase (EC 4.3.1.19), encoded by 1256230.3.1299_2.peg.
- 3-Phospho-D-glycerate + NAD+ ⇌ 3-phosphonatooxypyruvate(3-) + H+ + NADH in the cytoplasm. 3-Phospho-D-glycerateNAD+ 2-oxidoreductase (EC 1.1.1.95), encoded by 1256230.3.180.peg or 1256230.3.2671.peg.